One subsystem of AGORA 1.03 Aeromonas caviae Ae398, a genome-scale metabolic model of Aeromonas caviae Ae398: 44 reactions and 38 genes.

1. 3-hydroxyisobutyryl-CoA hydrolase, EC 3.1.2.4
   (S)-3-Hydroxyisobutyryl-CoA + H2O -> 3-hydroxy-2-methylpropanoate + CoA + H+  (cytosol)
   Genes: (g.3542.peg.1231 or g.3542.peg.1065) or (g.3542.peg.1231 or g.3542.peg.1065)

2. 3 hydroxyisobutyrate dehydrogenase
   3-hydroxy-2-methylpropanoate + NAD+ -> 2-methyl-3-oxopropanoate + H+ + NADH  (cytosol)
   Genes: g.3542.peg.1818 or (g.3542.peg.1889 or g.3542.peg.577) or g.3542.peg.1818

3. methylmalonate-semialdehyde dehydrogenase, EC 1.2.1.27
   2-methyl-3-oxopropanoate + CoA + NAD+ -> CO2 + NADH + Propanoyl-CoA  (cytosol)
   Genes: g.3542.peg.1704 or g.3542.peg.1337

4. dihydroxy-acid dehydratase (2,3-dihydroxy-3-methylbutanoate), EC 4.2.1.9
   (R)-2,3-Dihydroxy-3-methylbutanoate -> 3-methyl-2-oxobutanoate + H2O  (cytosol)
   Genes: 878320.4.peg.3979

5. Branched-chain alpha-keto acid dehydrogenase, E1 component, beta subunit (EC 1.2.4.4)
   3-methyl-2-oxobutanoate + H+ + Thiamine diphosphate -> 2-Methyl-1-hydroxypropyl-TPP + CO2  (cytosol)
   Genes: g.3542.peg.2927 and (g.3542.peg.2899 or g.3542.peg.2927)

6. LPAMMPT
   2-Methyl-1-hydroxypropyl-TPP + lipoamide <-> S-(2-Methylpropanoyl)-dihydrolipoamide + Thiamine diphosphate  (cytosol)
   Genes: g.3542.peg.2927 and (g.3542.peg.2899 or g.3542.peg.2927)

7. 2-methylpropanoyl-coa[c]:enzyme N6-(dihydrolipoyl)lysine
   dihydrolipoamide + isobutyryl-CoA(4-) <-> S-(2-Methylpropanoyl)-dihydrolipoamide + CoA  (cytosol)
   Genes: g.3542.peg.2683

8. 3 methyl 2 oxopentanoate decarboxylase
   3-methyl-2-oxopentanoate + H+ + Thiamine diphosphate -> 2-Methyl-1-hydroxybutyl-TPP + CO2  (cytosol)
   Genes: (g.3542.peg.2899 or g.3542.peg.2927) and g.3542.peg.2927

9. LPAMMBT2
   2-Methyl-1-hydroxybutyl-TPP + lipoamide <-> S-(2-Methylbutanoyl)-dihydrolipoamide + Thiamine diphosphate  (cytosol)
   Genes: g.3542.peg.2927 and (g.3542.peg.2899 or g.3542.peg.2927)

10. (S)-2-methylbutanoyl-CoA:enzyme N6-(dihydrolipoyl)lysine S-(2-methylbutanoyl)transferase
   2-methylbutanoyl-CoA(4-) + dihydrolipoamide <-> S-(2-Methylbutanoyl)-dihydrolipoamide + CoA  (cytosol)
   Genes: g.3542.peg.2683

11. 3-methylbutanoyl-CoA:enzyme N6-(dihydrolipoyl)lysine
   dihydrolipoamide + Isovaleryl-CoA <-> S-(2-Methylbutanoyl)-dihydrolipoamide + CoA  (cytosol)
   Genes: g.3542.peg.2683

12. 4-methyl-2-oxopentanoate decarboxylase
   4-methyl-2-oxopentanoate + H+ + Thiamine diphosphate -> 3-Methyl-1-hydroxybutyl-TPP + CO2  (cytosol)
   Genes: g.3542.peg.2927 and (g.3542.peg.2899 or g.3542.peg.2927)

13. LPAMMBT
   3-Methyl-1-hydroxybutyl-TPP + lipoamide <-> S-(3-Methylbutanoyl)-dihydrolipoamide + Thiamine diphosphate  (cytosol)
   Genes: g.3542.peg.2927 and (g.3542.peg.2899 or g.3542.peg.2927)

14. (S)-2-Aceto-2-hydroxybutanoate pyruvate-lyase (carboxylating)
   2-Oxobutanoate + Hydroxy ethyl Thiamin diphosphate <-> (S)-2-Aceto-2-hydroxybutanoate + Thiamine diphosphate  (cytosol)
   Genes: 878320.4.peg.3981 or 878320.4.peg.3982 or 878320.4.peg.953 or 878320.4.peg.954

15. (S)-2-Aceto-2-hydroxybutanoate isomerase
   (S)-2-Aceto-2-hydroxybutanoate <-> (R)-3-Hydroxy-3-methyl-2-oxopentanoate  (cytosol)
   Genes: g.3542.peg.3347 or g.3542.peg.3347

16. (R)-2,3-Dihydroxy-3-methylpentanoate:NADP+ oxidoreductase
   (R)-2,3-Dihydroxy-3-methylpentanoate + NADP+ <-> (R)-3-Hydroxy-3-methyl-2-oxopentanoate + H+ + NADPH  (cytosol)
   Genes: g.3542.peg.3347 or g.3542.peg.3347

17. ketol-acid reductoisomerase (2-Acetolactate), EC 1.1.1.86
   (S)-2-Aceto-2-hydroxybutanoate + H+ + NADPH <-> (R)-2,3-Dihydroxy-3-methylpentanoate + NADP+  (cytosol)
   Genes: 878320.4.peg.4018

18. Dihydroxy-acid dehydratase (2,3-dihydroxy-3-methylpentanoate), EC 4.2.1.9
   (R)-2,3-Dihydroxy-3-methylpentanoate -> 3-methyl-2-oxopentanoate + H2O  (cytosol)
   Genes: 878320.4.peg.3979

19. Isoleucine Transaminase, EC 2.6.1.42
   2-Oxoglutarate + L-isoleucine <-> 3-methyl-2-oxopentanoate + L-glutamate(1-)  (cytosol)
   Genes: 878320.4.peg.3980

20. 2-oxoisovalerate dehydrogenase (acylating; 3-methyl-2-oxopentanoate), EC 1.2.1, 1.2.1.25
   3-methyl-2-oxopentanoate + CoA + NAD+ -> 2-methylbutanoyl-CoA(4-) + CO2 + NADH  (cytosol)

21. (S)-2-methylbutanoyl-coa[c]:acceptor 2,3-oxidoreductase
   2-methylbutanoyl-CoA(4-) + FAD <-> 2-methylcrotonoyl-CoA(4-) + FADH2  (cytosol)
   Genes: g.3542.peg.1213

22. (S)-2-methylbutanoyl-CoA:oxygen 2,3-oxidoreductase, EC 1.3.99.2
   2 2-methylbutanoyl-CoA(4-) + O2 -> 2 2-methylcrotonoyl-CoA(4-) + 2 H2O  (cytosol)
   Genes: g.3542.peg.2071 or g.3542.peg.1467

23. Leucine Transaminase, EC 2.6.1.42, 2.6.1.6, 2.6.1.67
   2-Oxoglutarate + L-leucine <-> 4-methyl-2-oxopentanoate + L-glutamate(1-)  (cytosol)
   Genes: 878320.4.peg.3980

24. 2-oxoisovalerate dehydrogenase (acylating; 4-methyl-2-oxopentaoate), EC 1.2.1, 1.2.1.25
   4-methyl-2-oxopentanoate + CoA + NAD+ <-> CO2 + Isovaleryl-CoA + NADH  (cytosol)

25. 3-Methylbutanoyl-CoA:(acceptor) 2,3-oxidoreductase
   FAD + Isovaleryl-CoA <-> 3-methylbut-2-enoyl-CoA(4-) + FADH2  (cytosol)
   Genes: g.3542.peg.1673

26. Methylcrotonyl-CoA carboxylase
   3-methylbut-2-enoyl-CoA(4-) + ATP + Bicarbonate <-> trans-3-methylglutaconyl-CoA(5-) + ADP + H+ + phosphate  (cytosol)
   Genes: g.3542.peg.1277 or (g.3542.peg.1355 and unknown gene)

27. (S)-3-Hydroxy-3-methylglutaryl-CoA hydro-lyase
   Hydroxymethylglutaryl-CoA <-> trans-3-methylglutaconyl-CoA(5-) + H2O  (cytosol)
   Genes: g.3542.peg.1227 or g.3542.peg.1227

28. Valine Transaminase, EC 2.6.1.42, 2.6.1.6
   2-Oxoglutarate + L-valine <-> 3-methyl-2-oxobutanoate + L-glutamate(1-)  (cytosol)
   Genes: 878320.4.peg.3980

29. 3-methyl-2-oxobutanoate synthase
   3-Carboxy-3-hydroxy-4-methylpentanoate + CoA + H+ <-> 3-methyl-2-oxobutanoate + Acetyl-CoA + H2O  (cytosol)
   Genes: 878320.4.peg.3027 or 878320.4.peg.948

30. 2-oxoisovalerate dehydrogenase (acylating; 3-methyl-2-oxobutanoate), EC 1.2.1.25
   3-methyl-2-oxobutanoate + CoA + NAD+ -> CO2 + isobutyryl-CoA(4-) + NADH  (cytosol)

31. 2-Methylpropanoyl-coa[c]:(acceptor) 2,3-oxidoreductase
   FAD + isobutyryl-CoA(4-) <-> 2-Methylprop-2-enoyl-CoA + FADH2  (cytosol)
   Genes: g.3542.peg.1213

32. Valine-pyruvate aminotransferase, reversible, EC 2.6.1.66
   pyruvate + L-valine <-> 3-methyl-2-oxobutanoate + L-alanine  (cytosol)
   Genes: 878320.4.peg.61

33. pyruvatethiamin diphosphate acetaldehydetransferase
   H+ + pyruvate + Thiamine diphosphate -> CO2 + Hydroxy ethyl Thiamin diphosphate  (cytosol)
   Genes: 878320.4.peg.3981 or 878320.4.peg.3982 or 878320.4.peg.953 or 878320.4.peg.954

34. 2-Acetolactate pyruvate-lyase (carboxylating), EC 2.2.1.6
   (S)-2-Acetolactate + Thiamine diphosphate <-> Hydroxy ethyl Thiamin diphosphate + pyruvate  (cytosol)
   Genes: 878320.4.peg.3981 or 878320.4.peg.3982 or 878320.4.peg.953 or 878320.4.peg.954

35. Lipoamide synthase
   S-Acetyldihydrolipoamide + Thiamine diphosphate -> Hydroxy ethyl Thiamin diphosphate + lipoamide  (cytosol)
   Genes: g.3542.peg.2229

36. 3-isopropylmalate dehydrogenase (EC 1.1.1.85)
   3-Carboxy-2-hydroxy-4-methylpentanoate + NAD+ <-> 3-Carboxy-4-methyl-2-oxopentanoate + H+ + NADH  (cytosol)
   Genes: 878320.4.peg.947

37. 2-Oxo-4-methyl-3-carboxypentanoate decarboxylation, EC 1.1.1.85
   3-Carboxy-4-methyl-2-oxopentanoate + H+ -> 4-methyl-2-oxopentanoate + CO2  (cytosol)
   Genes: g.3542.peg.4081

38. 3-isopropylmalate dehydratase, EC 4.2.1.33
   3-Carboxy-2-hydroxy-4-methylpentanoate <-> 2-Isopropylmaleate + H2O  (cytosol)
   Genes: 878320.4.peg.945 or 878320.4.peg.946

39. 2-isopropylmalate hydratase, EC 4.2.1.33
   2-Isopropylmaleate + H2O <-> 3-Carboxy-3-hydroxy-4-methylpentanoate  (cytosol)
   Genes: g.3542.peg.4022 or g.3542.peg.4007 or (g.3542.peg.4007 and g.3542.peg.4022)

40. ketol-acid reductoisomerase (2,3-dihydroxy-3-methylbutanoate), EC 1.1.1.383, 1.1.1.86
   (R)-2,3-Dihydroxy-3-methylbutanoate + NADP+ <-> (S)-2-Acetolactate + H+ + NADPH  (cytosol)
   Genes: 878320.4.peg.4018

41. (S)-2-Acetolactate isomerase
   (S)-2-Acetolactate <-> 2-Oxo-3-hydroxyisovalerate  (cytosol)
   Genes: g.3542.peg.3347

42. ketol-acid reductoisomerase (2,3-dihydroxy-3-methylbutanoate)
   (R)-2,3-Dihydroxy-3-methylbutanoate + NADP+ <-> 2-Oxo-3-hydroxyisovalerate + H+ + NADPH  (cytosol)
   Genes: 878320.4.peg.4018

43. 2-Methylacetyl-CoA thiolase, EC 2.3.1.16, 2.3.1.9
   2-methylacetoacetyl-CoA(4-) + CoA -> Acetyl-CoA + Propanoyl-CoA  (cytosol)
   Genes: g.3542.peg.1325 or (g.3542.peg.652 or g.3542.peg.1763)

44. methylmalonate-semialdehyde dehydrogenase (malonic semialdehyde), EC 1.2.1, 1.2.1.18, 1.2.1.27
   CoA + 3-oxopropanoate + NAD+ -> Acetyl-CoA + CO2 + NADH  (cytosol)
   Genes: g.3542.peg.1704 or g.3542.peg.1337

Subsystem: Valine, leucine, and isoleucine metabolism